One subsystem of C_reinhardtii_iCre1355_auto (ankueken/concordant_complexes), a genome-scale metabolic model of Chlamydomonas reinhardtii: 348 reactions and 65 genes (part 3 of 4).

174. phospholipid: diacylglycerol acyltransferase (16:0)
   1,2-Diacyl-sn-glycerol (1,2-di-(9Z)-octadecenoyl, 18:1(9Z)/18:1(9Z)) + 1-(11Z)-octadecenoyl,2-hexadecanoyl-sn-glycerol 3-phosphate => 1-octadec-11-enoyl-sn-glycerol 3-phosphate + Triacylglycerol (18:1(9Z)/18:1(9Z)/16:0)  (cytosol)
   Genes: Cre02.g106400.t1.1

175. phospholipid: diacylglycerol acyltransferase (16:0)
   1,2-Diacyl-sn-glycerol (1,2-di-(9Z)-octadecenoyl, 18:1(9Z)/18:1(9Z)) + 1-(9Z)-octadecenoyl,2-hexadecanoyl-sn-glycerol 3-phosphate => 1-octadec-9-enoyl-sn-glycerol 3-phosphate + Triacylglycerol (18:1(9Z)/18:1(9Z)/16:0)  (cytosol)
   Genes: Cre02.g106400.t1.1

176. phospholipid: diacylglycerol acyltransferase (18:1(11Z))
   1,2-Diacyl-sn-glycerol (1,2-di-(9Z)-octadecenoyl, 18:1(9Z)/18:1(9Z)) + 1-hexadecanoyl,2-(11Z)-octadecenoyl-sn-glycerol 3-phosphate => 1-hexadecanoyl-sn-glycerol 3-phosphate + Triacylglycerol (18:1(9Z)/18:1(9Z)/18:1(11Z))  (cytosol)
   Genes: Cre02.g106400.t1.1

177. 1-hexadecanoyl-sn-glycerol 3-phosphate O-acyltransferase ((9Z)-C18:1) (CoA substrate)
   1-hexadecanoyl-sn-glycerol 3-phosphate + (9Z)-octadecenoyl-coa => CoA + 1-hexadecanoyl,2-(9Z)-octadecenoyl-sn-glycerol 3-phosphate  (cytosol)
   Genes: Cre09.g398289.t1.1

178. phosphatidate phosphatase (16:0/18:1(9Z))
   H2O + 1-hexadecanoyl,2-(9Z)-octadecenoyl-sn-glycerol 3-phosphate => 1,2-Diacyl-sn-glycerol (1-hexadecanoyl,2-(9Z)-octadecenoyl, 16:0/18:1(9Z)) + Phosphate  (cytosol)

179. diacylglycerol kinase (16:0/18:1(9Z))
   1,2-Diacyl-sn-glycerol (1-hexadecanoyl,2-(9Z)-octadecenoyl, 16:0/18:1(9Z)) + ATP => ADP + H+ + 1-hexadecanoyl,2-(9Z)-octadecenoyl-sn-glycerol 3-phosphate  (cytosol)
   Genes: Cre07.g312400.t1.1 or Cre07.g325550.t1.1

180. phospholipid: diacylglycerol acyltransferase (18:1(9Z))
   1,2-Diacyl-sn-glycerol (1-hexadecanoyl,2-(11Z)-octadecenoyl, 16:0/18:1(11Z)) + 1-hexadecanoyl,2-(9Z)-octadecenoyl-sn-glycerol 3-phosphate => 1-hexadecanoyl-sn-glycerol 3-phosphate + Triacylglycerol (16:0/18:1(11Z)/18:1(9Z))  (cytosol)
   Genes: Cre02.g106400.t1.1

181. phospholipid: diacylglycerol acyltransferase (18:1(9Z))
   1,2-Diacyl-sn-glycerol (1-hexadecanoyl,2-(9Z)-octadecenoyl, 16:0/18:1(9Z)) + 1-hexadecanoyl,2-(9Z)-octadecenoyl-sn-glycerol 3-phosphate => 1-hexadecanoyl-sn-glycerol 3-phosphate + Triacylglycerol (16:0/18:1(9Z)/18:1(9Z))  (cytosol)
   Genes: Cre02.g106400.t1.1

182. phospholipid: diacylglycerol acyltransferase (18:1(9Z))
   1,2-Diacyl-sn-glycerol (1-octadecanoyl,2-(9Z)-octadecenoyl, 18:0/18:1(9Z)) + 1-hexadecanoyl,2-(9Z)-octadecenoyl-sn-glycerol 3-phosphate => 1-hexadecanoyl-sn-glycerol 3-phosphate + Triacylglycerol (18:0/18:1(9Z)/18:1(9Z))  (cytosol)
   Genes: Cre02.g106400.t1.1

183. phospholipid: diacylglycerol acyltransferase (18:1(9Z))
   1,2-Diacyl-sn-glycerol (1,2-di-(11Z)-octadecenoyl, 18:1(11Z)/18:1(11Z)) + 1-hexadecanoyl,2-(9Z)-octadecenoyl-sn-glycerol 3-phosphate => 1-hexadecanoyl-sn-glycerol 3-phosphate + Triacylglycerol (18:1(11Z)/18:1(11Z)/18:1(9Z))  (cytosol)
   Genes: Cre02.g106400.t1.1

184. phospholipid: diacylglycerol acyltransferase (18:1(9Z))
   1,2-Diacyl-sn-glycerol (1-(11Z)-octadecenoyl,2-(9Z)-octadecenoyl, 18:1(11Z)/18:1(9Z)) + 1-hexadecanoyl,2-(9Z)-octadecenoyl-sn-glycerol 3-phosphate => 1-hexadecanoyl-sn-glycerol 3-phosphate + Triacylglycerol (18:1(11Z)/18:1(9Z)/18:1(9Z))  (cytosol)
   Genes: Cre02.g106400.t1.1

185. phospholipid: diacylglycerol acyltransferase (18:1(9Z))
   1,2-Diacyl-sn-glycerol (1-(9Z)-octadecenoyl,2-(11Z)-octadecenoyl, 18:1(9Z)/18:1(11Z)) + 1-hexadecanoyl,2-(9Z)-octadecenoyl-sn-glycerol 3-phosphate => 1-hexadecanoyl-sn-glycerol 3-phosphate + Triacylglycerol (18:1(9Z)/18:1(11Z)/18:1(9Z))  (cytosol)
   Genes: Cre02.g106400.t1.1

186. phospholipid: diacylglycerol acyltransferase (18:1(9Z))
   1,2-Diacyl-sn-glycerol (1,2-di-(9Z)-octadecenoyl, 18:1(9Z)/18:1(9Z)) + 1-hexadecanoyl,2-(9Z)-octadecenoyl-sn-glycerol 3-phosphate => 1-hexadecanoyl-sn-glycerol 3-phosphate + Triacylglycerol (18:1(9Z)/18:1(9Z)/18:1(9Z))  (cytosol)
   Genes: Cre02.g106400.t1.1

187. phospholipid: diacylglycerol acyltransferase (16:0)
   1,2-Diacyl-sn-glycerol (1-hexadecanoyl,2-(9Z)-octadecenoyl, 16:0/18:1(9Z)) + 1-(11Z)-octadecenoyl,2-hexadecanoyl-sn-glycerol 3-phosphate => 1-octadec-11-enoyl-sn-glycerol 3-phosphate + Triacylglycerol (16:0/18:1(9Z)/16:0)  (cytosol)
   Genes: Cre02.g106400.t1.1

188. phospholipid: diacylglycerol acyltransferase (16:0)
   1,2-Diacyl-sn-glycerol (1-hexadecanoyl,2-(9Z)-octadecenoyl, 16:0/18:1(9Z)) + 1-(9Z)-octadecenoyl,2-hexadecanoyl-sn-glycerol 3-phosphate => 1-octadec-9-enoyl-sn-glycerol 3-phosphate + Triacylglycerol (16:0/18:1(9Z)/16:0)  (cytosol)
   Genes: Cre02.g106400.t1.1

189. phospholipid: diacylglycerol acyltransferase (18:1(11Z))
   1,2-Diacyl-sn-glycerol (1-hexadecanoyl,2-(9Z)-octadecenoyl, 16:0/18:1(9Z)) + 1-hexadecanoyl,2-(11Z)-octadecenoyl-sn-glycerol 3-phosphate => 1-hexadecanoyl-sn-glycerol 3-phosphate + Triacylglycerol (16:0/18:1(9Z)/18:1(11Z))  (cytosol)
   Genes: Cre02.g106400.t1.1

190. phospholipid: diacylglycerol acyltransferase (18:1(11Z))
   1,2-Diacyl-sn-glycerol (1-hexadecanoyl,2-(9Z)-octadecenoyl, 16:0/18:1(9Z)) + 1-(11Z)-octadecenoyl,2-(11Z)-octadecenoyl-sn-glycerol 3-phosphate => 1-octadec-11-enoyl-sn-glycerol 3-phosphate + Triacylglycerol (16:0/18:1(9Z)/18:1(11Z))  (cytosol)
   Genes: Cre02.g106400.t1.1

191. phospholipid: diacylglycerol acyltransferase (18:1(11Z))
   1,2-Diacyl-sn-glycerol (1-hexadecanoyl,2-(9Z)-octadecenoyl, 16:0/18:1(9Z)) + 1-(9Z)-octadecenoyl,2-(11Z)-octadecenoyl-sn-glycerol 3-phosphate => 1-octadec-9-enoyl-sn-glycerol 3-phosphate + Triacylglycerol (16:0/18:1(9Z)/18:1(11Z))  (cytosol)
   Genes: Cre02.g106400.t1.1

192. phospholipid: diacylglycerol acyltransferase (18:1(9Z))
   1,2-Diacyl-sn-glycerol (1-hexadecanoyl,2-(9Z)-octadecenoyl, 16:0/18:1(9Z)) + 1-octadecanoyl,2-(9Z)-octadecenoyl-sn-glycerol 3-phosphate => 1-octadecanoyl-sn-glycerol 3-phosphate + Triacylglycerol (16:0/18:1(9Z)/18:1(9Z))  (cytosol)
   Genes: Cre02.g106400.t1.1

193. 1-octadecanoyl-sn-glycerol 3-phosphate O-acyltransferase ((9Z)-C18:1) (CoA substrate)
   1-octadecanoyl-sn-glycerol 3-phosphate + (9Z)-octadecenoyl-coa => CoA + 1-octadecanoyl,2-(9Z)-octadecenoyl-sn-glycerol 3-phosphate  (cytosol)
   Genes: Cre09.g398289.t1.1

194. phosphatidate phosphatase (18:0/18:1(9Z))
   H2O + 1-octadecanoyl,2-(9Z)-octadecenoyl-sn-glycerol 3-phosphate => 1,2-Diacyl-sn-glycerol (1-octadecanoyl,2-(9Z)-octadecenoyl, 18:0/18:1(9Z)) + Phosphate  (cytosol)

195. diacylglycerol kinase (18:0/18:1(9Z))
   1,2-Diacyl-sn-glycerol (1-octadecanoyl,2-(9Z)-octadecenoyl, 18:0/18:1(9Z)) + ATP => ADP + H+ + 1-octadecanoyl,2-(9Z)-octadecenoyl-sn-glycerol 3-phosphate  (cytosol)
   Genes: Cre07.g312400.t1.1 or Cre07.g325550.t1.1

196. phospholipid: diacylglycerol acyltransferase (18:1(9Z))
   1,2-Diacyl-sn-glycerol (1-hexadecanoyl,2-(11Z)-octadecenoyl, 16:0/18:1(11Z)) + 1-octadecanoyl,2-(9Z)-octadecenoyl-sn-glycerol 3-phosphate => 1-octadecanoyl-sn-glycerol 3-phosphate + Triacylglycerol (16:0/18:1(11Z)/18:1(9Z))  (cytosol)
   Genes: Cre02.g106400.t1.1

197. phospholipid: diacylglycerol acyltransferase (18:1(9Z))
   1,2-Diacyl-sn-glycerol (1-octadecanoyl,2-(9Z)-octadecenoyl, 18:0/18:1(9Z)) + 1-octadecanoyl,2-(9Z)-octadecenoyl-sn-glycerol 3-phosphate => 1-octadecanoyl-sn-glycerol 3-phosphate + Triacylglycerol (18:0/18:1(9Z)/18:1(9Z))  (cytosol)
   Genes: Cre02.g106400.t1.1

198. phospholipid: diacylglycerol acyltransferase (18:1(9Z))
   1,2-Diacyl-sn-glycerol (1,2-di-(11Z)-octadecenoyl, 18:1(11Z)/18:1(11Z)) + 1-octadecanoyl,2-(9Z)-octadecenoyl-sn-glycerol 3-phosphate => 1-octadecanoyl-sn-glycerol 3-phosphate + Triacylglycerol (18:1(11Z)/18:1(11Z)/18:1(9Z))  (cytosol)
   Genes: Cre02.g106400.t1.1

199. phospholipid: diacylglycerol acyltransferase (18:1(9Z))
   1,2-Diacyl-sn-glycerol (1-(11Z)-octadecenoyl,2-(9Z)-octadecenoyl, 18:1(11Z)/18:1(9Z)) + 1-octadecanoyl,2-(9Z)-octadecenoyl-sn-glycerol 3-phosphate => 1-octadecanoyl-sn-glycerol 3-phosphate + Triacylglycerol (18:1(11Z)/18:1(9Z)/18:1(9Z))  (cytosol)
   Genes: Cre02.g106400.t1.1

200. phospholipid: diacylglycerol acyltransferase (18:1(9Z))
   1,2-Diacyl-sn-glycerol (1-(9Z)-octadecenoyl,2-(11Z)-octadecenoyl, 18:1(9Z)/18:1(11Z)) + 1-octadecanoyl,2-(9Z)-octadecenoyl-sn-glycerol 3-phosphate => 1-octadecanoyl-sn-glycerol 3-phosphate + Triacylglycerol (18:1(9Z)/18:1(11Z)/18:1(9Z))  (cytosol)
   Genes: Cre02.g106400.t1.1

201. phospholipid: diacylglycerol acyltransferase (18:1(9Z))
   1,2-Diacyl-sn-glycerol (1,2-di-(9Z)-octadecenoyl, 18:1(9Z)/18:1(9Z)) + 1-octadecanoyl,2-(9Z)-octadecenoyl-sn-glycerol 3-phosphate => 1-octadecanoyl-sn-glycerol 3-phosphate + Triacylglycerol (18:1(9Z)/18:1(9Z)/18:1(9Z))  (cytosol)
   Genes: Cre02.g106400.t1.1

202. phospholipid: diacylglycerol acyltransferase (16:0)
   1,2-Diacyl-sn-glycerol (1-octadecanoyl,2-(9Z)-octadecenoyl, 18:0/18:1(9Z)) + 1-(11Z)-octadecenoyl,2-hexadecanoyl-sn-glycerol 3-phosphate => 1-octadec-11-enoyl-sn-glycerol 3-phosphate + Triacylglycerol (18:0/18:1(9Z)/16:0)  (cytosol)
   Genes: Cre02.g106400.t1.1

203. phospholipid: diacylglycerol acyltransferase (16:0)
   1,2-Diacyl-sn-glycerol (1-octadecanoyl,2-(9Z)-octadecenoyl, 18:0/18:1(9Z)) + 1-(9Z)-octadecenoyl,2-hexadecanoyl-sn-glycerol 3-phosphate => 1-octadec-9-enoyl-sn-glycerol 3-phosphate + Triacylglycerol (18:0/18:1(9Z)/16:0)  (cytosol)
   Genes: Cre02.g106400.t1.1

204. phospholipid: diacylglycerol acyltransferase (18:1(11Z))
   1,2-Diacyl-sn-glycerol (1-octadecanoyl,2-(9Z)-octadecenoyl, 18:0/18:1(9Z)) + 1-hexadecanoyl,2-(11Z)-octadecenoyl-sn-glycerol 3-phosphate => 1-hexadecanoyl-sn-glycerol 3-phosphate + Triacylglycerol (18:0/18:1(9Z)/18:1(11Z))  (cytosol)
   Genes: Cre02.g106400.t1.1

205. phospholipid: diacylglycerol acyltransferase (18:1(11Z))
   1,2-Diacyl-sn-glycerol (1-octadecanoyl,2-(9Z)-octadecenoyl, 18:0/18:1(9Z)) + 1-(11Z)-octadecenoyl,2-(11Z)-octadecenoyl-sn-glycerol 3-phosphate => 1-octadec-11-enoyl-sn-glycerol 3-phosphate + Triacylglycerol (18:0/18:1(9Z)/18:1(11Z))  (cytosol)
   Genes: Cre02.g106400.t1.1

206. phospholipid: diacylglycerol acyltransferase (18:1(11Z))
   1,2-Diacyl-sn-glycerol (1-octadecanoyl,2-(9Z)-octadecenoyl, 18:0/18:1(9Z)) + 1-(9Z)-octadecenoyl,2-(11Z)-octadecenoyl-sn-glycerol 3-phosphate => 1-octadec-9-enoyl-sn-glycerol 3-phosphate + Triacylglycerol (18:0/18:1(9Z)/18:1(11Z))  (cytosol)
   Genes: Cre02.g106400.t1.1

207. phospholipid: diacylglycerol acyltransferase (18:1(11Z))
   1,2-Diacyl-sn-glycerol (1,2-di-(9Z)-octadecenoyl, 18:1(9Z)/18:1(9Z)) + 1-(11Z)-octadecenoyl,2-(11Z)-octadecenoyl-sn-glycerol 3-phosphate => 1-octadec-11-enoyl-sn-glycerol 3-phosphate + Triacylglycerol (18:1(9Z)/18:1(9Z)/18:1(11Z))  (cytosol)
   Genes: Cre02.g106400.t1.1

208. phospholipid: diacylglycerol acyltransferase (18:1(11Z))
   1,2-Diacyl-sn-glycerol (1,2-di-(9Z)-octadecenoyl, 18:1(9Z)/18:1(9Z)) + 1-(9Z)-octadecenoyl,2-(11Z)-octadecenoyl-sn-glycerol 3-phosphate => 1-octadec-9-enoyl-sn-glycerol 3-phosphate + Triacylglycerol (18:1(9Z)/18:1(9Z)/18:1(11Z))  (cytosol)
   Genes: Cre02.g106400.t1.1

209. phospholipid: diacylglycerol acyltransferase (18:1(9Z))
   1,2-Diacyl-sn-glycerol (1,2-di-(9Z)-octadecenoyl, 18:1(9Z)/18:1(9Z)) + 1-(11Z)-octadecenoyl,2-(9Z)-octadecenoyl-sn-glycerol 3-phosphate => 1-octadec-11-enoyl-sn-glycerol 3-phosphate + Triacylglycerol (18:1(9Z)/18:1(9Z)/18:1(9Z))  (cytosol)
   Genes: Cre02.g106400.t1.1

210. phospholipid: diacylglycerol acyltransferase (18:1(11Z))
   1,2-Diacyl-sn-glycerol (1,2-di-(11Z)-octadecenoyl, 18:1(11Z)/18:1(11Z)) + 1-(9Z)-octadecenoyl,2-(11Z)-octadecenoyl-sn-glycerol 3-phosphate => 1-octadec-9-enoyl-sn-glycerol 3-phosphate + Triacylglycerol (18:1(11Z)/18:1(11Z)/18:1(11Z))  (cytosol)
   Genes: Cre02.g106400.t1.1

211. phospholipid: diacylglycerol acyltransferase (18:1(11Z))
   1,2-Diacyl-sn-glycerol (1-(11Z)-octadecenoyl,2-(9Z)-octadecenoyl, 18:1(11Z)/18:1(9Z)) + 1-(9Z)-octadecenoyl,2-(11Z)-octadecenoyl-sn-glycerol 3-phosphate => 1-octadec-9-enoyl-sn-glycerol 3-phosphate + Triacylglycerol (18:1(11Z)/18:1(9Z)/18:1(11Z))  (cytosol)
   Genes: Cre02.g106400.t1.1

212. phospholipid: diacylglycerol acyltransferase (18:1(11Z))
   1,2-Diacyl-sn-glycerol (1-(9Z)-octadecenoyl,2-(11Z)-octadecenoyl, 18:1(9Z)/18:1(11Z)) + 1-(9Z)-octadecenoyl,2-(11Z)-octadecenoyl-sn-glycerol 3-phosphate => 1-octadec-9-enoyl-sn-glycerol 3-phosphate + Triacylglycerol (18:1(9Z)/18:1(11Z)/18:1(11Z))  (cytosol)
   Genes: Cre02.g106400.t1.1

213. phospholipid: diacylglycerol acyltransferase (16:0)
   1,2-Diacyl-sn-glycerol (1,2-di-(11Z)-octadecenoyl, 18:1(11Z)/18:1(11Z)) + 1-(9Z)-octadecenoyl,2-hexadecanoyl-sn-glycerol 3-phosphate => 1-octadec-9-enoyl-sn-glycerol 3-phosphate + Triacylglycerol (18:1(11Z)/18:1(11Z)/16:0)  (cytosol)
   Genes: Cre02.g106400.t1.1

214. phospholipid: diacylglycerol acyltransferase (16:0)
   1,2-Diacyl-sn-glycerol (1-(11Z)-octadecenoyl,2-(9Z)-octadecenoyl, 18:1(11Z)/18:1(9Z)) + 1-(9Z)-octadecenoyl,2-hexadecanoyl-sn-glycerol 3-phosphate => 1-octadec-9-enoyl-sn-glycerol 3-phosphate + Triacylglycerol (18:1(11Z)/18:1(9Z)/16:0)  (cytosol)
   Genes: Cre02.g106400.t1.1

215. phospholipid: diacylglycerol acyltransferase (18:1(11Z))
   1,2-Diacyl-sn-glycerol (1-(9Z)-octadecenoyl,2-(11Z)-octadecenoyl, 18:1(9Z)/18:1(11Z)) + 1-hexadecanoyl,2-(11Z)-octadecenoyl-sn-glycerol 3-phosphate => 1-hexadecanoyl-sn-glycerol 3-phosphate + Triacylglycerol (18:1(9Z)/18:1(11Z)/18:1(11Z))  (cytosol)
   Genes: Cre02.g106400.t1.1

216. phospholipid: diacylglycerol acyltransferase (18:1(11Z))
   1,2-Diacyl-sn-glycerol (1-(9Z)-octadecenoyl,2-(11Z)-octadecenoyl, 18:1(9Z)/18:1(11Z)) + 1-(11Z)-octadecenoyl,2-(11Z)-octadecenoyl-sn-glycerol 3-phosphate => 1-octadec-11-enoyl-sn-glycerol 3-phosphate + Triacylglycerol (18:1(9Z)/18:1(11Z)/18:1(11Z))  (cytosol)
   Genes: Cre02.g106400.t1.1

217. phospholipid: diacylglycerol acyltransferase (16:0)
   1,2-Diacyl-sn-glycerol (1-(11Z)-octadecenoyl,2-(9Z)-octadecenoyl, 18:1(11Z)/18:1(9Z)) + 1-(11Z)-octadecenoyl,2-hexadecanoyl-sn-glycerol 3-phosphate => 1-octadec-11-enoyl-sn-glycerol 3-phosphate + Triacylglycerol (18:1(11Z)/18:1(9Z)/16:0)  (cytosol)
   Genes: Cre02.g106400.t1.1

218. phospholipid: diacylglycerol acyltransferase (18:1(11Z))
   1,2-Diacyl-sn-glycerol (1-(11Z)-octadecenoyl,2-(9Z)-octadecenoyl, 18:1(11Z)/18:1(9Z)) + 1-hexadecanoyl,2-(11Z)-octadecenoyl-sn-glycerol 3-phosphate => 1-hexadecanoyl-sn-glycerol 3-phosphate + Triacylglycerol (18:1(11Z)/18:1(9Z)/18:1(11Z))  (cytosol)
   Genes: Cre02.g106400.t1.1

219. phospholipid: diacylglycerol acyltransferase (18:1(11Z))
   1,2-Diacyl-sn-glycerol (1-(11Z)-octadecenoyl,2-(9Z)-octadecenoyl, 18:1(11Z)/18:1(9Z)) + 1-(11Z)-octadecenoyl,2-(11Z)-octadecenoyl-sn-glycerol 3-phosphate => 1-octadec-11-enoyl-sn-glycerol 3-phosphate + Triacylglycerol (18:1(11Z)/18:1(9Z)/18:1(11Z))  (cytosol)
   Genes: Cre02.g106400.t1.1

220. phospholipid: diacylglycerol acyltransferase (18:1(11Z))
   1,2-Diacyl-sn-glycerol (1,2-di-(11Z)-octadecenoyl, 18:1(11Z)/18:1(11Z)) + 1-(11Z)-octadecenoyl,2-(11Z)-octadecenoyl-sn-glycerol 3-phosphate => 1-octadec-11-enoyl-sn-glycerol 3-phosphate + Triacylglycerol (18:1(11Z)/18:1(11Z)/18:1(11Z))  (cytosol)
   Genes: Cre02.g106400.t1.1

221. phospholipid: diacylglycerol acyltransferase (18:1(11Z))
   1,2-Diacyl-sn-glycerol (1,2-di-(11Z)-octadecenoyl, 18:1(11Z)/18:1(11Z)) + 1-hexadecanoyl,2-(11Z)-octadecenoyl-sn-glycerol 3-phosphate => 1-hexadecanoyl-sn-glycerol 3-phosphate + Triacylglycerol (18:1(11Z)/18:1(11Z)/18:1(11Z))  (cytosol)
   Genes: Cre02.g106400.t1.1

222. glycerol-3-phosphate: acyl-coa acyltransferase (18:0), EC 2.3.1.15
   Glycerol 3-phosphate + octadecanoyl-coa => 1-octadecanoyl-sn-glycerol 3-phosphate + CoA  (cytosol)
   Genes: Cre06.g273250.t1.2

223. glycerol-3-phosphate: acyl-coa acyltransferase (18:1(9Z))
   Glycerol 3-phosphate + (9Z)-octadecenoyl-coa => 1-octadec-9-enoyl-sn-glycerol 3-phosphate + CoA  (cytosol)
   Genes: Cre06.g273250.t1.2

224. glycerol-3-phosphate: acyl-coa acyltransferase (18:1(11Z)), EC 2.3.1.15
   Glycerol 3-phosphate + (11Z)-octadecenoyl-coa => 1-octadec-11-enoyl-sn-glycerol 3-phosphate + CoA  (cytosol)
   Genes: Cre06.g273250.t1.2

225. diacylglycerol kinase (16:0/18:1(11Z))
   1,2-Diacyl-sn-glycerol (1-hexadecanoyl,2-(11Z)-octadecenoyl, 16:0/18:1(11Z)) + ATP => ADP + H+ + 1-hexadecanoyl,2-(11Z)-octadecenoyl-sn-glycerol 3-phosphate  (cytosol)
   Genes: Cre07.g312400.t1.1 or Cre07.g325550.t1.1

226. phospholipid: diacylglycerol acyltransferase (18:1(11Z))
   1,2-Diacyl-sn-glycerol (1-hexadecanoyl,2-(11Z)-octadecenoyl, 16:0/18:1(11Z)) + 1-hexadecanoyl,2-(11Z)-octadecenoyl-sn-glycerol 3-phosphate => 1-hexadecanoyl-sn-glycerol 3-phosphate + Triacylglycerol (16:0/18:1(11Z)/18:1(11Z))  (cytosol)
   Genes: Cre02.g106400.t1.1

227. glycerol-3-phosphate acyltransferase (C16:0), EC 2.3.1.15
   Glycerol 3-phosphate + Palmitoyl-ACP (n-C16:0ACP) => 1-hexadecanoyl-sn-glycerol 3-phosphate + acyl carrier protein  (chloroplast)
   Genes: Cre13.g577100.t1.2 and Cre02.g143000.t1.2

228. 1-hexadecanoyl-sn-glycerol 3-phosphate O-acyltransferase ((9Z)-C18:1) (ACP substrate)
   1-hexadecanoyl-sn-glycerol 3-phosphate + cis-octadec-9-enoyl-[acyl-carrier protein] ((9Z)-n-C18:1) => acyl carrier protein + 1-hexadecanoyl,2-(9Z)-octadecenoyl-sn-glycerol 3-phosphate  (chloroplast)
   Genes: Cre13.g577100.t1.2 and Cre09.g398289.t1.1

229. phosphatidate phosphatase (16:0/18:1(9Z)), chloroplast
   H2O + 1-hexadecanoyl,2-(9Z)-octadecenoyl-sn-glycerol 3-phosphate => 1,2-Diacyl-sn-glycerol (1-hexadecanoyl,2-(9Z)-octadecenoyl, 16:0/18:1(9Z)) + Phosphate  (chloroplast)
   Genes: Cre05.g230900.t1.1 or Cre05.g240000.t1.2 or Cre12.g506600.t1.2

230. diacylglycerol kinase (16:0/18:1(9Z)), chloroplast
   1,2-Diacyl-sn-glycerol (1-hexadecanoyl,2-(9Z)-octadecenoyl, 16:0/18:1(9Z)) + ATP => ADP + H+ + 1-hexadecanoyl,2-(9Z)-octadecenoyl-sn-glycerol 3-phosphate  (chloroplast)
   Genes: Cre07.g312400.t1.1 or Cre07.g325550.t1.1

231. 1-hexadecanoyl-sn-glycerol 3-phosphate O-acyltransferase (n-C16:0) (ACP substrate), EC 2.3.1.51
   1-hexadecanoyl-sn-glycerol 3-phosphate + Palmitoyl-ACP (n-C16:0ACP) => acyl carrier protein + 1,2-dihexadecanoyl-sn-glycerol 3-phosphate  (chloroplast)
   Genes: Cre13.g577100.t1.2 and Cre09.g398289.t1.1

232. Phosphatidate phosphatase (n-C16:0), EC 3.1.3.4
   H2O + 1,2-dihexadecanoyl-sn-glycerol 3-phosphate => 1,2-Diacyl-sn-glycerol (dihexadecanoyl, n-C16:0) + Phosphate  (chloroplast)
   Genes: Cre05.g230900.t1.1 or Cre05.g240000.t1.2 or Cre12.g506600.t1.2

233. diacylglycerol kinase (n-C16:0), EC 2.7.1.107
   1,2-Diacyl-sn-glycerol (dihexadecanoyl, n-C16:0) + ATP => ADP + H+ + 1,2-dihexadecanoyl-sn-glycerol 3-phosphate  (chloroplast)
   Genes: Cre07.g312400.t1.1 or Cre07.g325550.t1.1

234. sulfolipid synthase (16:0/16:0)
   1,2-Diacyl-sn-glycerol (dihexadecanoyl, n-C16:0) + UDP-6-sulfoquinovose => H+ + Sulfoquinovosyldiacylglycerol (dihexadecanoyl, n-C16:0) + UDP  (chloroplast)
   Genes: Cre01.g038550.t1.1

235. glycerol-3-phosphate acyltransferase (C18:0), EC 2.3.1.15
   Glycerol 3-phosphate + Octadecanoyl-ACP (n-C18:0ACP) => 1-octadecanoyl-sn-glycerol 3-phosphate + acyl carrier protein  (chloroplast)
   Genes: Cre13.g577100.t1.2 and Cre02.g143000.t1.2

236. 1-octadecanoyl-sn-glycerol 3-phosphate O-acyltransferase ((9Z)-C18:1) (ACP substrate)
   1-octadecanoyl-sn-glycerol 3-phosphate + cis-octadec-9-enoyl-[acyl-carrier protein] ((9Z)-n-C18:1) => acyl carrier protein + 1-octadecanoyl,2-(9Z)-octadecenoyl-sn-glycerol 3-phosphate  (chloroplast)
   Genes: Cre13.g577100.t1.2 and Cre09.g398289.t1.1

237. phosphatidate phosphatase (18:0/18:1(9Z)), chloroplast
   H2O + 1-octadecanoyl,2-(9Z)-octadecenoyl-sn-glycerol 3-phosphate => 1,2-Diacyl-sn-glycerol (1-octadecanoyl,2-(9Z)-octadecenoyl, 18:0/18:1(9Z)) + Phosphate  (chloroplast)
   Genes: Cre05.g230900.t1.1 or Cre05.g240000.t1.2 or Cre12.g506600.t1.2

238. diacylglycerol kinase (18:0/18:1(9Z)), chloroplast
   1,2-Diacyl-sn-glycerol (1-octadecanoyl,2-(9Z)-octadecenoyl, 18:0/18:1(9Z)) + ATP => ADP + H+ + 1-octadecanoyl,2-(9Z)-octadecenoyl-sn-glycerol 3-phosphate  (chloroplast)
   Genes: Cre07.g312400.t1.1 or Cre07.g325550.t1.1

239. glycerol-3-phosphate acyltransferase ((9Z)-C18:1)
   Glycerol 3-phosphate + cis-octadec-9-enoyl-[acyl-carrier protein] ((9Z)-n-C18:1) => 1-octadec-9-enoyl-sn-glycerol 3-phosphate + acyl carrier protein  (chloroplast)
   Genes: Cre13.g577100.t1.2 and Cre02.g143000.t1.2

240. 1-octadec-9-enoyl-sn-glycerol 3-phosphateO-acyltransferase (n-C16:0) (ACP substrate)
   1-octadec-9-enoyl-sn-glycerol 3-phosphate + Palmitoyl-ACP (n-C16:0ACP) => acyl carrier protein + 1-(9Z)-octadecenoyl,2-hexadecanoyl-sn-glycerol 3-phosphate  (chloroplast)
   Genes: Cre13.g577100.t1.2 and Cre09.g398289.t1.1

241. phosphatidate phosphatase (18:1(9Z)/16:0)
   H2O + 1-(9Z)-octadecenoyl,2-hexadecanoyl-sn-glycerol 3-phosphate => 1,2-Diacyl-sn-glycerol (1-(9Z)-octadecenoyl,2-hexadecanoyl, 18:1(9Z)/16:0) + Phosphate  (chloroplast)
   Genes: Cre05.g230900.t1.1 or Cre05.g240000.t1.2 or Cre12.g506600.t1.2

242. diacylglycerol kinase (18:1(9Z)/16:0)
   1,2-Diacyl-sn-glycerol (1-(9Z)-octadecenoyl,2-hexadecanoyl, 18:1(9Z)/16:0) + ATP => ADP + H+ + 1-(9Z)-octadecenoyl,2-hexadecanoyl-sn-glycerol 3-phosphate  (chloroplast)
   Genes: Cre07.g312400.t1.1 or Cre07.g325550.t1.1

243. monogalactosyldiacylglycerol synthase (18:1(9Z)/16:0)
   1,2-Diacyl-sn-glycerol (1-(9Z)-octadecenoyl,2-hexadecanoyl, 18:1(9Z)/16:0) + UDP-galactose => H+ + Monogalactosyldiacylglycerol (1-(9Z)-octadecenoyl,2-hexadecanoyl, 18:1(9Z)/16:0) + UDP  (chloroplast)
   Genes: Cre13.g585301.t1.1

244. digalactosyldiacylglycerol synthase (18:1(9Z)/16:0)
   Monogalactosyldiacylglycerol (1-(9Z)-octadecenoyl,2-hexadecanoyl, 18:1(9Z)/16:0) + UDP-galactose => Digalactosyldiacylglycerol (1-(9Z)-octadecenoyl,2-hexadecanoyl, 18:1(9Z)/16:0) + H+ + UDP  (chloroplast)
   Genes: Cre13.g583600.t1.2

245. digalatcosyldiacylglycerol palmitate delta7-desaturase (18:1(9Z)/16:1(7Z))
   Digalactosyldiacylglycerol (1-(9Z)-octadecenoyl,2-hexadecanoyl, 18:1(9Z)/16:0) + Oxidized ferredoxin + 4 NADPH + O2 => Digalactosyldiacylglycerol (1-(9Z)-octadecenoyl,2-(7Z)-hexadecenoyl, 18:1(9Z)/16:1(7Z)) + Reduced ferredoxin + 2 H2O + 4 NADP+  (chloroplast)
   Genes: (Cre13.g590500.t1.1 or Cre09.g397250.t1.2 or Cre06.g288650.t1.2) and (Cre16.g658400.t1.2 or Cre17.g700950.t1.2 or Cre03.g183850.t1.2 or Cre06.g306350.t1.2 or (Cre07.g334800.t1.2 or Cre07.g334800.t2.1))

246. digalactosyl-diacylglycerol galactohydrolase (18:1(9Z)/16:1(7Z))
   Digalactosyldiacylglycerol (1-(9Z)-octadecenoyl,2-(7Z)-hexadecenoyl, 18:1(9Z)/16:1(7Z)) + H2O => D-Galactose + Monogalactosyldiacylglycerol (1-(9Z)-octadecenoyl,2-(7Z)-hexadecenoyl, 18:1(9Z)/16:1(7Z))  (chloroplast)
   Genes: Cre01.g026250.t1.2

247. omega-6 desaturase (18:1(9Z)/16:2(7Z,10Z)) (MGDG)
   Oxidized ferredoxin + Monogalactosyldiacylglycerol (1-(9Z)-octadecenoyl,2-(7Z)-hexadecenoyl, 18:1(9Z)/16:1(7Z)) + 4 NADPH + O2 => Reduced ferredoxin + 2 H2O + Monogalactosyldiacylglycerol (1-(9Z)-octadecenoyl,2-(7Z,10Z)-hexadecadienoyl, 18:1(9Z)/16:2(7Z,10Z)) + 4 NADP+  (chloroplast)
   Genes: Cre13.g590500.t1.1 and (Cre16.g658400.t1.2 or Cre17.g700950.t1.2 or Cre03.g183850.t1.2 or Cre06.g306350.t1.2 or (Cre07.g334800.t1.2 or Cre07.g334800.t2.1))

248. omega-3 desaturase (18:1(9Z)/16:3(7Z,10Z,13Z)) (MGDG)
   Oxidized ferredoxin + Monogalactosyldiacylglycerol (1-(9Z)-octadecenoyl,2-(7Z,10Z)-hexadecadienoyl, 18:1(9Z)/16:2(7Z,10Z)) + 4 NADPH + O2 => Reduced ferredoxin + 2 H2O + Monogalactosyldiacylglycerol (1-(9Z)-octadecenoyl,2-(7Z,10Z,13Z)-hexadecatrienoyl, 18:1(9Z)/16:3(7Z,10Z,13Z)) + 4 NADP+  (chloroplast)
   Genes: Cre01.g038600.t1.2 and (Cre16.g658400.t1.2 or Cre17.g700950.t1.2 or Cre03.g183850.t1.2 or Cre06.g306350.t1.2 or (Cre07.g334800.t1.2 or Cre07.g334800.t2.1))

249. monogalatcosyldiacylglycerol 16-carbon delta4-desaturase (18:1(9Z)/16:4(4Z,7Z,10Z,13Z))
   Oxidized ferredoxin + Monogalactosyldiacylglycerol (1-(9Z)-octadecenoyl,2-(7Z,10Z,13Z)-hexadecatrienoyl, 18:1(9Z)/16:3(7Z,10Z,13Z)) + 4 NADPH + O2 => Reduced ferredoxin + 2 H2O + Monogalactosyldiacylglycerol (1-(9Z)-octadecenoyl,2-(4Z,7Z,10Z,13Z)-hexadecatetraenoyl, 18:1(9Z)/16:4(4Z,7Z,10Z,13Z)) + 4 NADP+  (chloroplast)
   Genes: Cre16.g658400.t1.2 or Cre17.g700950.t1.2 or Cre03.g183850.t1.2 or Cre06.g306350.t1.2 or (Cre07.g334800.t1.2 or Cre07.g334800.t2.1)

250. omega-6 desaturase (18:2(9Z,12Z)/16:4(4Z,7Z,10Z,13Z))
   Oxidized ferredoxin + Monogalactosyldiacylglycerol (1-(9Z)-octadecenoyl,2-(4Z,7Z,10Z,13Z)-hexadecatetraenoyl, 18:1(9Z)/16:4(4Z,7Z,10Z,13Z)) + 4 NADPH + O2 => Reduced ferredoxin + 2 H2O + Monogalactosyldiacylglycerol (1-(9Z,12Z)-octadecadienoyl,2-(4Z,7Z,10Z,13Z)-hexadecatetraenoyl, 18:2(9Z,12Z)/16:4(4Z,7Z,10Z,13Z)) + 4 NADP+  (chloroplast)
   Genes: Cre13.g590500.t1.1 and (Cre16.g658400.t1.2 or Cre17.g700950.t1.2 or Cre03.g183850.t1.2 or Cre06.g306350.t1.2 or (Cre07.g334800.t1.2 or Cre07.g334800.t2.1))

251. omega-3 desaturase (18:3(9Z,12Z,15Z)/16:4(4Z,7Z,10Z,13Z)) (MGDG)
   Oxidized ferredoxin + Monogalactosyldiacylglycerol (1-(9Z,12Z)-octadecadienoyl,2-(4Z,7Z,10Z,13Z)-hexadecatetraenoyl, 18:2(9Z,12Z)/16:4(4Z,7Z,10Z,13Z)) + 4 NADPH + O2 => Reduced ferredoxin + 2 H2O + Monogalactosyldiacylglycerol (1-(9Z,12Z,15Z)-octadecatrienoyl,2-(4Z,7Z,10Z,13Z)-hexadecatetraenoyl, 18:3(9Z,12Z,15Z)/16:4(4Z,7Z,10Z,13Z)) + 4 NADP+  (chloroplast)
   Genes: Cre01.g038600.t1.2 and (Cre16.g658400.t1.2 or Cre17.g700950.t1.2 or Cre03.g183850.t1.2 or Cre06.g306350.t1.2 or (Cre07.g334800.t1.2 or Cre07.g334800.t2.1))

252. omega-6 desaturase (18:2(9Z,12Z)/16:3(7Z,10Z,13Z)) (MGDG)
   Oxidized ferredoxin + Monogalactosyldiacylglycerol (1-(9Z)-octadecenoyl,2-(7Z,10Z,13Z)-hexadecatrienoyl, 18:1(9Z)/16:3(7Z,10Z,13Z)) + 4 NADPH + O2 => Reduced ferredoxin + 2 H2O + Monogalactosyldiacylglycerol (1-(9Z,12Z)-octadecadienoyl,2-(7Z,10Z,13Z)-hexadecatrienoyl, 18:2(9Z,12Z)/16:3(7Z,10Z,13Z)) + 4 NADP+  (chloroplast)
   Genes: Cre13.g590500.t1.1 and (Cre16.g658400.t1.2 or Cre17.g700950.t1.2 or Cre03.g183850.t1.2 or Cre06.g306350.t1.2 or (Cre07.g334800.t1.2 or Cre07.g334800.t2.1))

253. monogalatcosyldiacylglycerol 16-carbon delta4-desaturase (18:2(9Z,12Z)/16:4(4Z,7Z,10Z,13Z))
   Oxidized ferredoxin + Monogalactosyldiacylglycerol (1-(9Z,12Z)-octadecadienoyl,2-(7Z,10Z,13Z)-hexadecatrienoyl, 18:2(9Z,12Z)/16:3(7Z,10Z,13Z)) + 4 NADPH + O2 => Reduced ferredoxin + 2 H2O + Monogalactosyldiacylglycerol (1-(9Z,12Z)-octadecadienoyl,2-(4Z,7Z,10Z,13Z)-hexadecatetraenoyl, 18:2(9Z,12Z)/16:4(4Z,7Z,10Z,13Z)) + 4 NADP+  (chloroplast)
   Genes: Cre16.g658400.t1.2 or Cre17.g700950.t1.2 or Cre03.g183850.t1.2 or Cre06.g306350.t1.2 or (Cre07.g334800.t1.2 or Cre07.g334800.t2.1)

254. omega-3 desaturase (18:3(9Z,12Z,15Z)/16:3(7Z,10Z,13Z)) (MGDG)
   Oxidized ferredoxin + Monogalactosyldiacylglycerol (1-(9Z,12Z)-octadecadienoyl,2-(7Z,10Z,13Z)-hexadecatrienoyl, 18:2(9Z,12Z)/16:3(7Z,10Z,13Z)) + 4 NADPH + O2 => Reduced ferredoxin + 2 H2O + Monogalactosyldiacylglycerol (1-(9Z,12Z,15Z)-octadecatrienoyl,2-(7Z,10Z,13Z)-hexadecatrienoyl, 18:3(9Z,12Z,15Z)/16:3(7Z,10Z,13Z)) + 4 NADP+  (chloroplast)
   Genes: Cre01.g038600.t1.2 and (Cre16.g658400.t1.2 or Cre17.g700950.t1.2 or Cre03.g183850.t1.2 or Cre06.g306350.t1.2 or (Cre07.g334800.t1.2 or Cre07.g334800.t2.1))

255. omega-3 desaturase (18:3(9Z,12Z,15Z)/16:4(4Z,7Z,10Z,13Z)) (MGDG)
   Oxidized ferredoxin + Monogalactosyldiacylglycerol (1-(9Z,12Z,15Z)-octadecatrienoyl,2-(7Z,10Z,13Z)-hexadecatrienoyl, 18:3(9Z,12Z,15Z)/16:3(7Z,10Z,13Z)) + 4 NADPH + O2 => Reduced ferredoxin + 2 H2O + Monogalactosyldiacylglycerol (1-(9Z,12Z,15Z)-octadecatrienoyl,2-(4Z,7Z,10Z,13Z)-hexadecatetraenoyl, 18:3(9Z,12Z,15Z)/16:4(4Z,7Z,10Z,13Z)) + 4 NADP+  (chloroplast)
   Genes: Cre01.g038600.t1.2 and (Cre16.g658400.t1.2 or Cre17.g700950.t1.2 or Cre03.g183850.t1.2 or Cre06.g306350.t1.2 or (Cre07.g334800.t1.2 or Cre07.g334800.t2.1))

256. omega-6 desaturase (18:2(9Z,12Z)/16:2(7Z,10Z)) (MGDG)
   Oxidized ferredoxin + Monogalactosyldiacylglycerol (1-(9Z)-octadecenoyl,2-(7Z,10Z)-hexadecadienoyl, 18:1(9Z)/16:2(7Z,10Z)) + 4 NADPH + O2 => Reduced ferredoxin + 2 H2O + Monogalactosyldiacylglycerol (1-(9Z,12Z)-octadecadienoyl,2-(7Z,10Z)-hexadecadienoyl, 18:2(9Z,12Z)/16:2(7Z,10Z)) + 4 NADP+  (chloroplast)
   Genes: Cre13.g590500.t1.1 and (Cre16.g658400.t1.2 or Cre17.g700950.t1.2 or Cre03.g183850.t1.2 or Cre06.g306350.t1.2 or (Cre07.g334800.t1.2 or Cre07.g334800.t2.1))

257. monogalatcosyldiacylglycerol 16-carbon delta4-desaturase (18:2(9Z,12Z)/16:3(4Z,7Z,10Z))
   Oxidized ferredoxin + Monogalactosyldiacylglycerol (1-(9Z,12Z)-octadecadienoyl,2-(7Z,10Z)-hexadecadienoyl, 18:2(9Z,12Z)/16:2(7Z,10Z)) + 4 NADPH + O2 => Reduced ferredoxin + 2 H2O + Monogalactosyldiacylglycerol (1-(9Z,12Z)-octadecadienoyl,2-(4Z,7Z,10Z)-hexadecatrienoyl, 18:2(9Z,12Z)/16:3(4Z,7Z,10Z)) + 4 NADP+  (chloroplast)
   Genes: Cre16.g658400.t1.2 or Cre17.g700950.t1.2 or Cre03.g183850.t1.2 or Cre06.g306350.t1.2 or (Cre07.g334800.t1.2 or Cre07.g334800.t2.1)

258. omega-3 desaturase (18:2(9Z,12Z)/16:4(4Z,7Z,10Z,13Z))
   Oxidized ferredoxin + Monogalactosyldiacylglycerol (1-(9Z,12Z)-octadecadienoyl,2-(4Z,7Z,10Z)-hexadecatrienoyl, 18:2(9Z,12Z)/16:3(4Z,7Z,10Z)) + 4 NADPH + O2 => Reduced ferredoxin + 2 H2O + Monogalactosyldiacylglycerol (1-(9Z,12Z)-octadecadienoyl,2-(4Z,7Z,10Z,13Z)-hexadecatetraenoyl, 18:2(9Z,12Z)/16:4(4Z,7Z,10Z,13Z)) + 4 NADP+  (chloroplast)
   Genes: Cre01.g038600.t1.2 and (Cre16.g658400.t1.2 or Cre17.g700950.t1.2 or Cre03.g183850.t1.2 or Cre06.g306350.t1.2 or (Cre07.g334800.t1.2 or Cre07.g334800.t2.1))

259. omega-3 desaturase (18:3(9Z,12Z,15Z)/16:3(4Z,7Z,10Z)) (MGDG)
   Oxidized ferredoxin + Monogalactosyldiacylglycerol (1-(9Z,12Z)-octadecadienoyl,2-(4Z,7Z,10Z)-hexadecatrienoyl, 18:2(9Z,12Z)/16:3(4Z,7Z,10Z)) + 4 NADPH + O2 => Reduced ferredoxin + 2 H2O + Monogalactosyldiacylglycerol (1-(9Z,12Z,15Z)-octadecatrienoyl,2-(4Z,7Z,10Z)-hexadecatrienoyl, 18:3(9Z,12Z,15Z)/16:3(4Z,7Z,10Z)) + 4 NADP+  (chloroplast)
   Genes: Cre01.g038600.t1.2 and (Cre16.g658400.t1.2 or Cre17.g700950.t1.2 or Cre03.g183850.t1.2 or Cre06.g306350.t1.2 or (Cre07.g334800.t1.2 or Cre07.g334800.t2.1))

260. monogalatcosyldiacylglycerol 16-carbon delta4-desaturase (18:3(9Z,12Z,15Z)/16:4(4Z,7Z,10Z,13Z))
   Oxidized ferredoxin + Monogalactosyldiacylglycerol (1-(9Z,12Z,15Z)-octadecatrienoyl,2-(4Z,7Z,10Z)-hexadecatrienoyl, 18:3(9Z,12Z,15Z)/16:3(4Z,7Z,10Z)) + 4 NADPH + O2 => Reduced ferredoxin + 2 H2O + Monogalactosyldiacylglycerol (1-(9Z,12Z,15Z)-octadecatrienoyl,2-(4Z,7Z,10Z,13Z)-hexadecatetraenoyl, 18:3(9Z,12Z,15Z)/16:4(4Z,7Z,10Z,13Z)) + 4 NADP+  (chloroplast)
   Genes: Cre16.g658400.t1.2 or Cre17.g700950.t1.2 or Cre03.g183850.t1.2 or Cre06.g306350.t1.2 or (Cre07.g334800.t1.2 or Cre07.g334800.t2.1)

261. omega-3 desaturase (18:2(9Z,12Z)/16:3(7Z,10Z,13Z)) (MGDG)
   Oxidized ferredoxin + Monogalactosyldiacylglycerol (1-(9Z,12Z)-octadecadienoyl,2-(7Z,10Z)-hexadecadienoyl, 18:2(9Z,12Z)/16:2(7Z,10Z)) + 4 NADPH + O2 => Reduced ferredoxin + 2 H2O + Monogalactosyldiacylglycerol (1-(9Z,12Z)-octadecadienoyl,2-(7Z,10Z,13Z)-hexadecatrienoyl, 18:2(9Z,12Z)/16:3(7Z,10Z,13Z)) + 4 NADP+  (chloroplast)
   Genes: Cre01.g038600.t1.2 and (Cre16.g658400.t1.2 or Cre17.g700950.t1.2 or Cre03.g183850.t1.2 or Cre06.g306350.t1.2 or (Cre07.g334800.t1.2 or Cre07.g334800.t2.1))

262. omega-3 desaturase (18:3(9Z,12Z,15Z)/16:2(7Z,10Z)) (MGDG)
   Oxidized ferredoxin + Monogalactosyldiacylglycerol (1-(9Z,12Z)-octadecadienoyl,2-(7Z,10Z)-hexadecadienoyl, 18:2(9Z,12Z)/16:2(7Z,10Z)) + 4 NADPH + O2 => Reduced ferredoxin + 2 H2O + Monogalactosyldiacylglycerol (1-(9Z,12Z,15Z)-octadecatrienoyl,2-(7Z,10Z)-hexadecadienoyl, 18:3(9Z,12Z,15Z)/16:2(7Z,10Z)) + 4 NADP+  (chloroplast)
   Genes: Cre01.g038600.t1.2 and (Cre16.g658400.t1.2 or Cre17.g700950.t1.2 or Cre03.g183850.t1.2 or Cre06.g306350.t1.2 or (Cre07.g334800.t1.2 or Cre07.g334800.t2.1))

263. monogalatcosyldiacylglycerol 16-carbon delta4-desaturase (18:3(9Z,12Z,15Z)/16:3(4Z,7Z,10Z))
   Oxidized ferredoxin + Monogalactosyldiacylglycerol (1-(9Z,12Z,15Z)-octadecatrienoyl,2-(7Z,10Z)-hexadecadienoyl, 18:3(9Z,12Z,15Z)/16:2(7Z,10Z)) + 4 NADPH + O2 => Reduced ferredoxin + 2 H2O + Monogalactosyldiacylglycerol (1-(9Z,12Z,15Z)-octadecatrienoyl,2-(4Z,7Z,10Z)-hexadecatrienoyl, 18:3(9Z,12Z,15Z)/16:3(4Z,7Z,10Z)) + 4 NADP+  (chloroplast)
   Genes: Cre16.g658400.t1.2 or Cre17.g700950.t1.2 or Cre03.g183850.t1.2 or Cre06.g306350.t1.2 or (Cre07.g334800.t1.2 or Cre07.g334800.t2.1)

264. omega-3 desaturase (18:3(9Z,12Z,15Z)/16:3(7Z,10Z,13Z)) (MGDG)
   Oxidized ferredoxin + Monogalactosyldiacylglycerol (1-(9Z,12Z,15Z)-octadecatrienoyl,2-(7Z,10Z)-hexadecadienoyl, 18:3(9Z,12Z,15Z)/16:2(7Z,10Z)) + 4 NADPH + O2 => Reduced ferredoxin + 2 H2O + Monogalactosyldiacylglycerol (1-(9Z,12Z,15Z)-octadecatrienoyl,2-(7Z,10Z,13Z)-hexadecatrienoyl, 18:3(9Z,12Z,15Z)/16:3(7Z,10Z,13Z)) + 4 NADP+  (chloroplast)
   Genes: Cre01.g038600.t1.2 and (Cre16.g658400.t1.2 or Cre17.g700950.t1.2 or Cre03.g183850.t1.2 or Cre06.g306350.t1.2 or (Cre07.g334800.t1.2 or Cre07.g334800.t2.1))

265. omega-6 desaturase (18:2(9Z,12Z)/16:1(7Z)) (MGDG)
   Oxidized ferredoxin + Monogalactosyldiacylglycerol (1-(9Z)-octadecenoyl,2-(7Z)-hexadecenoyl, 18:1(9Z)/16:1(7Z)) + 4 NADPH + O2 => Reduced ferredoxin + 2 H2O + Monogalactosyldiacylglycerol (1-(9Z,12Z)-octadecadienoyl,2-(7Z)-hexadecenoyl, 18:2(9Z,12Z)/16:1(7Z)) + 4 NADP+  (chloroplast)
   Genes: Cre13.g590500.t1.1 and (Cre16.g658400.t1.2 or Cre17.g700950.t1.2 or Cre03.g183850.t1.2 or Cre06.g306350.t1.2 or (Cre07.g334800.t1.2 or Cre07.g334800.t2.1))

266. omega-6 desaturase (18:2(9Z,12Z)/16:2(7Z,10Z)) (MGDG)
   Oxidized ferredoxin + Monogalactosyldiacylglycerol (1-(9Z,12Z)-octadecadienoyl,2-(7Z)-hexadecenoyl, 18:2(9Z,12Z)/16:1(7Z)) + 4 NADPH + O2 => Reduced ferredoxin + 2 H2O + Monogalactosyldiacylglycerol (1-(9Z,12Z)-octadecadienoyl,2-(7Z,10Z)-hexadecadienoyl, 18:2(9Z,12Z)/16:2(7Z,10Z)) + 4 NADP+  (chloroplast)
   Genes: Cre13.g590500.t1.1 and (Cre16.g658400.t1.2 or Cre17.g700950.t1.2 or Cre03.g183850.t1.2 or Cre06.g306350.t1.2 or (Cre07.g334800.t1.2 or Cre07.g334800.t2.1))

Subsystem: Glycerolipid metabolism